AGORA2 Bacillus cereus VD133: Glycine, serine, alanine, and threonine metabolism
Organism: Bacillus cereus VD133
23 reactions and 36 genes.

reaction | equation | compartment | EC | gene rule | PMID
ASPKi: aspartate kinase, irreversible | L-aspartate + ATP => 4-Phospho-L-aspartate + ADP | cytosol | - | 1053233.3.1241.peg or 1053233.3.4070.peg | -
ASAD: aspartate-semialdehyde dehydrogenase | L-Aspartate 4-semialdehyde + NADP+ + phosphate <=> 4-Phospho-L-aspartate + H+ + NADPH | cytosol | 1.2.1.11 | 1053233.3.1865_2.peg or 1053233.3.4071_2.peg | -
CHOLD: choline dehydrogenase | Choline + NAD+ => betaine aldehyde + H+ + NADH | cytosol | 1.1.1.-, 1.1.1.1 | IIU_RS30645 or WP_000645261.1 or WP_000644549.1 or IIU_RS08550 or IIU_RS10600 | -
CYSTS2: L-Serine hydro-lyase (adding homocysteine) | Hydrogen sulfide + L-serine => L-cysteine + H2O | cytosol | - | IIU_RS30655 | -
D_PROHOX: pro-D[c]:oxygen oxidoreductase (deaminating) | O2 + D-proline => 1-pyrroline-2-carboxylate + Hydrogen peroxide + H+ | cytosol | 1.4.3.3 | IIU_RS11525 | -
GHMT2: glycine hydroxymethyltransferase | L-serine + 5,6,7,8-Tetrahydrofolate => Glycine + H2O + 5,10-Methylenetetrahydrofolate | cytosol | - | 1053233.3.3558.peg | -
GCCa: glycine-cleavage complex | Glycine + H+ + Lipoylprotein => S-Aminomethyldihydrolipoylprotein + CO2 | cytosol | 1.4.4.2 | IIU_RS29695 or IIU_RS29700 | -
GCCb: glycine cleavage complex | S-Aminomethyldihydrolipoylprotein + 5,6,7,8-Tetrahydrofolate => Dihydrolipolprotein + 5,10-Methylenetetrahydrofolate + Ammonium | cytosol | 2.1.2.10 | (IIU_RS18250 and IIU_RS29705) or (IIU_RS25315 or WP_000088589.1) | -
GCCc: glycine-cleavage complex | Dihydrolipolprotein + NAD+ => H+ + Lipoylprotein + NADH | cytosol | 1.8.1.4 | (IIU_RS18250 and unknown gene) or (IIU_RS29700 and IIU_RS18250 and IIU_RS29695) | -
GLYAT: glycine C-acetyltransferase | Acetyl-CoA + Glycine <=> L-2-amino-3-oxobutanoic acid + CoA | cytosol | 2.3.1.29 | 1053233.3.6215_4.peg | -
HSDx: homoserine dehydrogenase (NADH) | L-homoserine + NAD+ <=> L-Aspartate 4-semialdehyde + H+ + NADH | cytosol | 1.1.1.3 | 1053233.3.1384.peg or 1053233.3.2095.peg or 1053233.3.3645.peg | -
HSDy: homoserine dehydrogenase (NADPH) | L-homoserine + NADP+ <=> L-Aspartate 4-semialdehyde + H+ + NADPH | cytosol | 1.1.1.3 | 1053233.3.1384.peg or 1053233.3.2095.peg or 1053233.3.3645.peg | -
HSK: homoserine kinase | ATP + L-homoserine => ADP + H+ + O-phosphonato-L-homoserine(2-) | cytosol | 2.7.1.39 | 1053233.3.1386_6.peg | -
THRS: Threonine Synthase | H2O + O-phosphonato-L-homoserine(2-) => phosphate + L-threonine | cytosol | 4.2.3.1 | 1053233.3.1385.peg | -
THRD: L-threonine dehydrogenase | NAD+ + L-threonine => L-2-amino-3-oxobutanoic acid + H+ + NADH | cytosol | 1.1.1.103 | 1053233.3.6216.peg | -
THRD_L: L-Threonine Deaminase | L-threonine => 2-Oxobutanoate + Ammonium | cytosol | 4.3.1.19 | 1053233.3.1276_3.peg or 1053233.3.1901_2.peg | -
PGCDr: 3-Phospho-D-glycerateNAD+ 2-oxidoreductase | 3-Phospho-D-glycerate + NAD+ <=> 3-phosphonatooxypyruvate(3-) + H+ + NADH | cytosol | 1.1.1.95 | 1053233.3.5216.peg | -
PSERT: Phosphoserine Transaminase | 3-phosphonatooxypyruvate(3-) + L-glutamate => 2-Oxoglutarate + O-Phospho-L-serine | cytosol | 2.6.1.52 | 1053233.3.5215_2.peg | -
SARCOX: sarcosine oxidase | H2O + O2 + Sarcosine => formaldehyde + Glycine + Hydrogen peroxide | cytosol | 1.5.3.1 | IIU_RS11545 and unknown gene | -
SERD_D: d_Serine deaminase | D-serine => Ammonium + Pyruvate | cytosol | 4.3.1.18 | IIU_RS06055 or IIU_RS09775 or WP_016109731.1 | -
SPTc: serine-pyruvate aminotransferase | Pyruvate + L-serine <=> L-alanine + 3-hydroxypyruvate | cytosol | 2.6.1.51 | WP_016109968.1 and unknown gene | -
GLYD: glycerate dehydrogenase | H+ + 3-hydroxypyruvate + NADH <=> D-glycerate + NAD+ | cytosol | 1.1.1.29 | (IIU_RS04495 or IIU_RS17800) or (IIU_RS17800 or IIU_RS04495) or (IIU_RS17800 or IIU_RS04495) | -
GLYDy: Glycerate dehydrogenase (NADP) | H+ + 3-hydroxypyruvate + NADPH <=> D-glycerate + NADP+ | cytosol | 1.1.1.79, 1.1.1.81 | (IIU_RS17800 or IIU_RS04495) or (IIU_RS04495 or IIU_RS17800) | -